One subsystem of AGORA2 Escherichia coli KTE19, a genome-scale metabolic model of Escherichia coli KTE19, version 2.01: 4 reactions and 10 genes.

reaction | equation | compartment | EC | gene rule | PMID
Retinol Dehydrogenase (All-Trans) | Nicotinamide adenine dinucleotide + All-trans-Retinol ⇌ proton + Nicotinamide adenine dinucleotide - reduced + All-trans-Retinal | cytosol | 1.1.1.1, 1.1.1.105 | WE5_RS00110 or WP_001058802.1 or WE5_RS18110 or WE5_RS07505 or WP_001764339.1 or WE5_RS01545 or WE5_RS19925 | -
Retinol Isomerase (11-Cis) | All-trans-Retinol ⇌ 11-cis-retinol | cytosol | 5.2.1.7 | WP_001216325.1 | -
Long-Chain-Alcohol O-Fatty-Acyltransferase | Palmitoyl-CoA (n-C16:0CoA) + 11-cis-retinol ⇌ 11-Cis-Retinyl-Palmitate + Coenzyme A | cytosol | 2.3.1.75, 2.3.1.76, 2.3.1.135 | WP_000086709.1 or WE5_RS13925 | -
Acyl-CoA:retinol O-acyltransferase | Acyl coenzyme A + All-trans-Retinol ⇌ Retinyl Ester + Coenzyme A + proton | cytosol | - | WP_000086709.1 or WE5_RS13925 | -

Genes: WP_000086709.1, WE5_RS13925, WE5_RS00110, WP_001058802.1, WE5_RS18110, WE5_RS07505, WP_001764339.1, WE5_RS01545, WE5_RS19925, WP_001216325.1

Subsystem: Vitamin A metabolism